Fatty acid synthesis in an organism or community that the file does not name
Subsystem of SRR9205841.asm1 (Gibbons-Lab/2021_microbiome_course_data), a genome-scale metabolic model of an organism or community that the file does not name. It holds 4 reactions and 11 genes.
The model file names no subsystems; reactions are grouped by the subsystem or pathway that their identifiers have in BiGG, VMH, KEGG or MetaCyc, so a group may be only a fragment of its pathway.

reaction | equation | compartment | EC | gene rule | PMID
Fatty acid biosynthesis (n-C14:1) | Dodecanoyl-ACP (n-C12:0ACP) + 2 H+ + Malonyl-[acyl-carrier protein] + NADPH -> Acyl carrier protein + CO2 + H2O + NADP+ + Cis-tetradec-7-enoyl-[acyl-carrier protein] (n-C14:1) | cytosol | - | (k141_120_21 and k141_292_18 and k141_424_147 and k141_443_11 and k141_443_431) or (k141_120_21 and k141_292_18 and k141_424_147 and k141_443_11 and k141_45_9) | -
B-ketoacyl synthetase (octadecanoate) | Acetyl-CoA + 23 H+ + 8 Malonyl CoA + 16 NADPH -> 8 CO2 + 9 CoA + 7 H2O + 16 NADP+ + Octadecanoate (n-C18:0) | cytosol | 2.3.1.41 | (k141_35_172 and k141_424_147 and k141_443_431 and k141_525_144 and k141_71_128) or (k141_120_21 and k141_225_3 and k141_31_72 and k141_424_147 and k141_443_431 and k141_71_128) | -
B-ketoacyl synthetase (n-C18:1) | Acetyl-CoA + 22 H+ + 8 Malonyl CoA + 15 NADPH -> 8 CO2 + 9 CoA + 7 H2O + 15 NADP+ + Octadecenoate (n-C18:1) | cytosol | - | (k141_35_172 and k141_424_147 and k141_443_431 and k141_525_144 and k141_71_128) or (k141_120_21 and k141_225_3 and k141_31_72 and k141_424_147 and k141_443_431 and k141_71_128) | -
B-ketoacyl synthetase (n-C16:1) | Acetyl-CoA + 19 H+ + 7 Malonyl CoA + 13 NADPH -> 7 CO2 + 8 CoA + 6 H2O + Hexadecenoate (n-C16:1) + 13 NADP+ | cytosol | - | (k141_35_172 and k141_424_147 and k141_443_431 and k141_525_144 and k141_71_128) or (k141_120_21 and k141_225_3 and k141_31_72 and k141_424_147 and k141_443_431 and k141_71_128) | -